Porphyrin and chlorophyll metabolism in an organism or community that the file does not name
Subsystem of BF_LR (itsamit/BovineGut), a genome-scale metabolic model of an organism or community that the file does not name. It holds 44 reactions and 13 genes.
The model file names no subsystems; reactions are grouped by the subsystem or pathway that their identifiers have in BiGG, VMH, KEGG or MetaCyc, so a group may be only a fragment of its pathway.

reaction | equation | compartment | EC | gene rule | PMID
rxn13971_c0bf: pheophorbide-a hydrolase (decarboxylating) | Pheophorbide a + H2O ⇌ Methanol + Pyropheophorbide a + CO2 | c0bf | 3.1.1.82 | fig|6666666.1032887.peg.2019 or fig|6666666.1032887.peg.1551 | -
rxn04385_c0bf: L-threonine-O-3-phosphate carboxy-lyase | L-Threonine phosphate + H+ → CO2 + (R)-1-Aminopropan-2-yl phosphate | c0bf | 4.1.1.81 | fig|6666666.1032887.peg.2006 | -
rxn04384_c0bf: adenosylcobyric acid:(R)-1-aminopropan-2-yl phosphate ligase | (R)-1-Aminopropan-2-yl phosphate + Adenosylcobyric acid + ATP ⇌ Adenosyl cobinamide phosphate + ADP + Phosphate + H+ | c0bf | 6.3.1.10 | fig|6666666.1032887.peg.2007 | -
rxn03536_c0bf: Adenosyl cobinamide kinase | Adenosyl cobinamide + ATP ⇌ ADP + H+ + Adenosyl cobinamide phosphate | c0bf | 2.7.1.156 | fig|6666666.1032887.peg.2009 or fig|6666666.1032887.peg.896 | -
rxn03537_c0bf: Adenosyl cobinamide phosphate guanyltransferase | GTP + Adenosyl cobinamide phosphate ⇌ Adenosylcobinamide-GDP + PPi + H+ | c0bf | 2.7.7.62 | fig|6666666.1032887.peg.2009 | -
rxn03538_c0bf: Adenosylcobalamin 5'-phosphate synthase | alpha-Ribazole + Adenosylcobinamide-GDP ⇌ Calomide + H+ + GMP | c0bf | 2.7.8.26 | fig|6666666.1032887.peg.3030 | -
rxn04413_c0bf: rxn04413 | GTP + Adenosyl cobinamide ⇌ GDP + H+ + Adenosyl cobinamide phosphate | c0bf | 2.7.1.156 | fig|6666666.1032887.peg.2009 or fig|6666666.1032887.peg.896 | -
rxn01629_c0bf: (S)-4-Amino-5-oxopentanoate 4,5-aminomutase | 5-Aminolevulinate ⇌ L-Glutamate1-semialdehyde | c0bf | 5.4.3.8 | fig|6666666.1032887.peg.3382 | -
rxn03540_c0bf: adenosylcobyric acid synthase (glutamine-hydrolysing) | Adenosyl cobyrinate diamide + 4 H2O + 4 ATP + 4 L-Glutamine ⇌ 4 ADP + 4 Phosphate + 4 L-Glutamate + 4 H+ + Adenosylcobyric acid | c0bf | 6.3.5.10 | fig|6666666.1032887.peg.4138 | -
rxn06937_c0bf: L-Glutamate:tRNA(Glu) ligase (AMP-forming) | tRNA-Glu + ATP + L-Glutamate → L-Glutamyl-tRNA-Glu + PPi + AMP + H+ | c0bf | 6.1.1.17, 6.1.1.24 | fig|6666666.1032887.peg.1090 | -
rxn05054_c0bf: adenosylcobyric acid:(R)-1-aminopropan-2-ol ligase (ADP-forming) | 1-Aminopropan-2-ol + ATP + Adenosylcobyric acid ⇌ ADP + Phosphate + H+ + Adenosyl cobinamide | c0bf | 6.3.1.10 | fig|6666666.1032887.peg.2007 | -
rxn02897_c0bf: Nicotinate nucleotide dimethylbenzimidazole phospho D ribosyltransferase | Dimethylbenzimidazole + Nicotinate ribonucleotide ⇌ alpha-Ribazole 5'-phosphate + H+ + Niacin | c0bf | 2.4.2.21 | fig|6666666.1032887.peg.2010 | -
rxn03150_c0bf: alpha-ribazole 5-phosphate phosphatase | H2O + alpha-Ribazole 5'-phosphate → alpha-Ribazole + Phosphate | c0bf | 3.1.3.73 | unknown gene | -
rxn00224_c0bf: protoheme ferro lyase protoporphyrin forming | Heme + 2 H+ ⇌ Fe2+ + Protoporphyrin | c0bf | 4.99.1.1 | unknown gene | -
rxn02304_c0bf: Protoporphyrinogen-IX:oxygen oxidoreductase | 2 Protoporphyrin + 6 H2O ⇌ 2 ProtoporphyrinogenIX + 3 O2 | c0bf | 1.3.3.4 | unknown gene | -
rxn02303_c0bf: Coproporphyrinogen:oxygen oxidoreductase(decarboxylating) | ProtoporphyrinogenIX + 2 CO2 + 2 H2O ⇌ O2 + 2 H+ + CoproporphyrinogenIII | c0bf | 1.3.3.3 | unknown gene | -
rxn02288_c0bf: Uroporphyrinogen-III carboxy-lyase | CoproporphyrinogenIII + 4 CO2 ⇌ UroporphyrinogenIII + 4 H+ | c0bf | 4.1.1.37 | unknown gene | -
rxn02287_c0bf: S-Adenosyl-L-methionine:uroporphyrin-III C-methyltransferase | UroporphyrinogenIII + 2 S-Adenosyl-L-methionine → Precorrin 2 + 2 S-Adenosyl-homocysteine + H+ | c0bf | 2.1.1.107 | unknown gene | -
rxn02774_c0bf: S-Adenosyl-L-methionine:uroporphyrin-III C-methyltransferase | Precorrin 2 + NAD → NADH + 2 H+ + Sirohydrochlorin | c0bf | 1.3.1.76 | unknown gene | -
rxn04045_c0bf: sirohydrochlorin cobalt-lyase | Co2+ + Sirohydrochlorin ⇌ Cobalt-precorrin 2 + 2 H+ | c0bf | 4.99.1.3 | fig|6666666.1032887.peg.2181 | -
rxn02056_c0bf: S-Adenosyl-L-methionine:uroporphyrin-III C-methyltransferase | Sirohydrochlorin + Fe2+ → Siroheme + 2 H+ | c0bf | 4.99.1.4 | unknown gene | -
rxn02264_c0bf: Hydroxymethylbilane hydro-lyase(cyclizing) | Hydroxymethylbilane ⇌ H2O + UroporphyrinogenIII | c0bf | 4.2.1.75 | - | -
rxn00056_c0bf: Fe(II):oxygen oxidoreductase | 4 fe3 + 2 H2O → 4 H+ + O2 + 4 Fe2+ | c0bf | 1.16.3.1 | unknown gene | -
rxn05029_c0bf: ATP:cobinamide Cobeta-adenosyltransferase | Cobinamide + H+ + ATP → Triphosphate + Adenosyl cobinamide | c0bf | 2.5.1.17 | unknown gene | -
rxn00029_c0bf: 5-aminolevulinate hydro-lyase (adding 5-aminolevulinate and cyclizing; porphobilinogen-forming) | 2 5-Aminolevulinate → 2 H2O + H+ + Porphobilinogen | c0bf | 4.2.1.24 | - | -
rxn00060_c0bf: porphobilinogen:(4-[2-carboxyethyl]-3-[carboxymethyl]pyrrol-2-yl)methyltransferase (hydrolysing) | 4 Porphobilinogen + H2O → 4 NH3 + Hydroxymethylbilane | c0bf | 2.5.1.61, 4.3.1.8 | - | -
rxn06937_c0lr: L-Glutamate:tRNA(Glu) ligase (AMP-forming) | tRNA-Glu + ATP + L-Glutamate → L-Glutamyl-tRNA-Glu + PPi + AMP + H+ | c0lr | 6.1.1.17, 6.1.1.24 | fig|6666666.1104740.peg.517 | -
rxn05029_c0lr: ATP:cobinamide Cobeta-adenosyltransferase | Cobinamide + H+ + ATP → Adenosyl cobinamide + Triphosphate | c0lr | 2.5.1.17 | unknown gene | -
rxn03536_c0lr: Adenosyl cobinamide kinase | Adenosyl cobinamide + ATP → Adenosyl cobinamide phosphate + ADP + H+ | c0lr | 2.7.1.156 | unknown gene | -
rxn03537_c0lr: Adenosyl cobinamide phosphate guanyltransferase | Adenosyl cobinamide phosphate + GTP → Adenosylcobinamide-GDP + H+ + PPi | c0lr | 2.7.7.62 | unknown gene | -
rxn03538_c0lr: Adenosylcobalamin 5'-phosphate synthase | alpha-Ribazole + Adenosylcobinamide-GDP → Calomide + GMP + H+ | c0lr | 2.7.8.26 | unknown gene | -
rxn02897_c0lr: Nicotinate nucleotide dimethylbenzimidazole phospho D ribosyltransferase | Dimethylbenzimidazole + Nicotinate ribonucleotide → alpha-Ribazole 5'-phosphate + Niacin + H+ | c0lr | 2.4.2.21 | unknown gene | -
rxn03150_c0lr: alpha-ribazole 5-phosphate phosphatase | H2O + alpha-Ribazole 5'-phosphate → alpha-Ribazole + Phosphate | c0lr | 3.1.3.73 | unknown gene | -
rxn00056_c0lr: Fe(II):oxygen oxidoreductase | 4 fe3 + 2 H2O → 4 Fe2+ + O2 + 4 H+ | c0lr | 1.16.3.1 | unknown gene | -
rxn02056_c0lr: S-Adenosyl-L-methionine:uroporphyrin-III C-methyltransferase | Sirohydrochlorin + Fe2+ → Siroheme + 2 H+ | c0lr | 4.99.1.4 | unknown gene | -
rxn00224_c0lr: protoheme ferro lyase protoporphyrin forming | Heme + 2 H+ ⇌ Protoporphyrin + Fe2+ | c0lr | 4.99.1.1 | unknown gene | -
rxn02304_c0lr: Protoporphyrinogen-IX:oxygen oxidoreductase | 6 H2O + 2 Protoporphyrin ⇌ 2 ProtoporphyrinogenIX + 3 O2 | c0lr | 1.3.3.4 | unknown gene | -
rxn02303_c0lr: Coproporphyrinogen:oxygen oxidoreductase(decarboxylating) | ProtoporphyrinogenIX + 2 H2O + 2 CO2 ⇌ CoproporphyrinogenIII + O2 + 2 H+ | c0lr | 1.3.3.3 | unknown gene | -
rxn02288_c0lr: Uroporphyrinogen-III carboxy-lyase | CoproporphyrinogenIII + 4 CO2 ⇌ UroporphyrinogenIII + 4 H+ | c0lr | 4.1.1.37 | unknown gene | -
rxn02287_c0lr: S-Adenosyl-L-methionine:uroporphyrin-III C-methyltransferase | 2 S-Adenosyl-L-methionine + UroporphyrinogenIII → Precorrin 2 + H+ + 2 S-Adenosyl-homocysteine | c0lr | 2.1.1.107 | unknown gene | -
rxn02774_c0lr: S-Adenosyl-L-methionine:uroporphyrin-III C-methyltransferase | Precorrin 2 + NAD → Sirohydrochlorin + 2 H+ + NADH | c0lr | 1.3.1.76 | unknown gene | -
rxn02264_c0lr: Hydroxymethylbilane hydro-lyase(cyclizing) | Hydroxymethylbilane ⇌ H2O + UroporphyrinogenIII | c0lr | 4.2.1.75 | - | -
rxn00029_c0lr: 5-aminolevulinate hydro-lyase (adding 5-aminolevulinate and cyclizing; porphobilinogen-forming) | 2 5-Aminolevulinate → 2 H2O + H+ + Porphobilinogen | c0lr | 4.2.1.24 | - | -
rxn00060_c0lr: porphobilinogen:(4-[2-carboxyethyl]-3-[carboxymethyl]pyrrol-2-yl)methyltransferase (hydrolysing) | 4 Porphobilinogen + H2O → 4 NH3 + Hydroxymethylbilane | c0lr | 2.5.1.61, 4.3.1.8 | - | -

Genes: fig|6666666.1032887.peg.2019, fig|6666666.1032887.peg.1551, fig|6666666.1032887.peg.2007, fig|6666666.1032887.peg.1090, fig|6666666.1032887.peg.2006, fig|6666666.1032887.peg.2009, fig|6666666.1032887.peg.896, fig|6666666.1032887.peg.3382, fig|6666666.1032887.peg.4138, fig|6666666.1032887.peg.2181, fig|6666666.1032887.peg.3030, fig|6666666.1032887.peg.2010, fig|6666666.1104740.peg.517